One subsystem of 2751.0 (lanl/friendlyNets), a genome-scale metabolic model of Carnobacterium maltaromaticum: 6 reactions and 4 genes.
The model file names no subsystems; reactions are grouped by the subsystem or pathway that their identifiers have in BiGG, VMH, KEGG or MetaCyc, so a group may be only a fragment of its pathway.

reaction | equation | compartment | EC | gene rule | PMID
2,5-Diaminopyrimidine nucleoside triphosphate mutase | 2,5-Diaminopyrimidine nucleoside triphosphate <-> 2,5-Diamino-6-(5'-triphosphoryl-3',4'-trihydroxy-2'-oxopentyl)- amino-4-oxopyrimidine | cytosol | 3.5.4.16 | WP_157456310.1 | -
2-Amino-4-hydroxy-6-(erythro-1,2,3-trihydroxypropyl) dihydropteridine triphosphate hydrolase | 2,5-Diamino-6-(5'-triphosphoryl-3',4'-trihydroxy-2'-oxopentyl)- amino-4-oxopyrimidine -> 7,8-Dihydroneopterin 3'-triphosphate + H2O | cytosol | 3.5.4.16 | WP_157455389.1 | -
5,6,7,8-tetrahydrobiopterin:NAD+ oxidoreductase | Dihydrobiopterin + NADH + H+ <-> Tetrahydrobiopterin + NAD | cytosol | 1.5.1.34, 1.6.99.7 | WP_157456031.1 | -
5,6,7,8-tetrahydrobiopterin:NADP+ oxidoreductase | NADPH + H+ + Dihydrobiopterin <-> NADP + Tetrahydrobiopterin | cytosol | 1.5.1.34 | WP_157456031.1 | -
7,8-dihydropteroate:L-glutamate ligase (ADP-forming) | Dihydropteroate + ATP + L-Glutamate -> ADP + Phosphate + H+ + Dihydrofolate | cytosol | 6.3.2.12, 6.3.2.17 | WP_157455153.1 and WP_157455153.1 | -
Tetrahydrofolate:L-glutamate gamma-ligase (ADP-forming) | ATP + L-Glutamate + Tetrahydrofolate -> THF-L-glutamate + ADP + Phosphate + H+ | cytosol | 6.3.2.17 | WP_157455153.1 | -

Genes: WP_157455389.1, WP_157456310.1, WP_157456031.1, WP_157455153.1

Subsystem: Folate biosynthesis